De Novo Triacylglycerol Biosynthesis TG(14:0/20:4(5Z,8Z,11Z,14Z)/22:5(4Z,7Z,10Z,13Z,16Z)) (SMP0016673, PW017548)

Organism: Homo sapiens
Category: Metabolic

Reactions:
1. NADH + Dihydroxyacetone phosphate + Hydrogen Ion => NAD + Glycerol 3-phosphate; catalyst: Glycerol-3-phosphate dehydrogenase [NAD(+)], cytoplasmic (GPD1)
2. Tetradecanoyl-CoA + Glycerol 3-phosphate => Coenzyme A + LPA(14:0/0:0); catalyst: Glycerol-3-phosphate acyltransferase 1, mitochondrial (GPAM)
3. Arachidonyl-CoA + LPA(14:0/0:0) => Coenzyme A + PA(14:0/20:4(5Z,8Z,11Z,14Z)); catalyst: 1-acyl-sn-glycerol-3-phosphate acyltransferase alpha (AGPAT1)
4. PA(14:0/20:4(5Z,8Z,11Z,14Z)) + Water => DG(14:0/20:4(5Z,8Z,11Z,14Z)/0:0) + Phosphate; catalyst: Phosphatidate phosphatase LPIN1 (LPIN1)
5. Osbondoyl-CoA + DG(14:0/20:4(5Z,8Z,11Z,14Z)/0:0) => Coenzyme A + TG(14:0/20:4(5Z,8Z,11Z,14Z)/22:5(4Z,7Z,10Z,13Z,16Z)); catalyst: Diacylglycerol O-acyltransferase 1 (DGAT1)

Linked pathways:
Glycolysis via Dihydroxyacetone phosphate

Proteins:
Glycerol-3-phosphate acyltransferase 1, mitochondrial (GPAM, Q9HCL2); Glycerol-3-phosphate dehydrogenase [NAD(+)], cytoplasmic (GPD1, P21695); 1-acyl-sn-glycerol-3-phosphate acyltransferase alpha (AGPAT1, Q99943); Diacylglycerol O-acyltransferase 1 (DGAT1, O75907); Phosphatidate phosphatase LPIN1 (LPIN1, Q14693)

Metabolites:
Arachidonyl-CoA; Coenzyme A; DG(14:0/20:4(5Z,8Z,11Z,14Z)/0:0); Dihydroxyacetone phosphate; Glycerol 3-phosphate; Hydrogen Ion; LPA(14:0/0:0); NAD; NADH; Osbondoyl-CoA; PA(14:0/20:4(5Z,8Z,11Z,14Z)); Phosphate; TG(14:0/20:4(5Z,8Z,11Z,14Z)/22:5(4Z,7Z,10Z,13Z,16Z)); Tetradecanoyl-CoA; Water

Description:
A triglyceride (TG, triacylglycerol, TAG, or triacylglyceride) is an ester derived from glycerol and three fatty acids. Triglycerides are the main constituents of body fat in humans and other animals, as well as vegetable fat. They are also present in the blood to enable the bidirectional transference of adipose fat and blood glucose from the liver, and are a major component of human skin oils. (Wikipedia) De novo biosynthesis of triglycerides is also known as the phosphatidic acid pathway, and it is mainly associated with the liver and adipose tissue. All membrane-localized enzymes are coloured dark green in the image. First, dihydroxyacetone phosphate (or glycerone phosphate) from glycolysis is used by the cytosolic enzyme glycerol-3-phosphate dehydrogenase [NAD(+)] to synthesize sn-glycerol 3-phosphate. Second, the mitochondrial outer membrane enzyme glycerol-3-phosphate acyltransferase esterifies an acyl-group to the sn-1 position of sn-glycerol 3-phosphate to form 1-acyl-sn-glycerol 3-phosphate (lysophosphatidic acid or LPA). The next three steps are localized to the endoplasmic reticulum membrane. The enzyme 1-acyl-sn-glycerol-3-phosphate acyltransferase converts LPA into phosphatidic acid (1,2-diacyl-sn-glycerol 3-phosphate) by esterifying an acyl-group to the sn-2 position of the glycerol backbone. Next, magnesium-dependent phosphatidate phosphatase catalyzes the conversion of phosphatidic acid into diacylglycerol. Last, the enzyme diacylglycerol O-acyltransferase synthesizes triacylglycerol from diacylglycerol and a fatty acyl-CoA.

References:
PMID 18238778, PMID 21873652, PMID 16214399, PMID 8944226, PMID 24549054, PMID 7772607, PMID 14702039, PMID 17974005